# Pinene, camphor and geraniol degradation - Legionella pneumophila subsp. pneumophila Lorraine (serogroup 1)
KEGG pathway lpo00907
Organism: Legionella pneumophila subsp. pneumophila Lorraine (serogroup 1) (Prokaryotes > Bacteria > other Gammaproteobacteria > Legionella)
Derived from the reference map by orthology, which does not show that the pathway is active here.
Class: Metabolism > Metabolism of terpenoids and polyketides

Reactions
- 3-Hydroxy-3-(4-methylpent-3-en-1-yl)glutaryl-CoA => 7-Methyl-3-oxo-6-octenoyl-CoA. 3-Hydroxy-3-(4-methylpent-3-en-1-yl)glutaryl-CoA <=> 7-Methyl-3-oxo-6-octenoyl-CoA + Acetate (R08090, EC 4.1.3.4). Catalysed by hydroxymethylglutaryl-CoA lyase: mvaB (LPO_1891).
- 7-Methyl-3-oxo-6-octenoyl-CoA => 5-Methylhex-4-enoyl-CoA. 7-Methyl-3-oxo-6-octenoyl-CoA + CoA <=> 5-Methylhex-4-enoyl-CoA + Acetyl-CoA (R08091, EC 2.3.1.16). Catalysed by acetyl-CoA acyltransferase: fadA (LPO_1338).
- (2E)-5-Methylhexa-2,4-dienoyl-CoA => 3-Hydroxy-5-methylhex-4-enoyl-CoA. (2E)-5-Methylhexa-2,4-dienoyl-CoA + H2O <=> 3-Hydroxy-5-methylhex-4-enoyl-CoA (R08093, EC 4.2.1.17). Catalysed by 3-hydroxyacyl-CoA dehydrogenase / enoyl-CoA hydratase / 3-hydroxybutyryl-CoA epimerase: yfcX (LPO_1616).
- 3-Hydroxy-5-methylhex-4-enoyl-CoA => 5-Methyl-3-oxo-4-hexenoyl-CoA. 3-Hydroxy-5-methylhex-4-enoyl-CoA + NAD+ <=> 5-Methyl-3-oxo-4-hexenoyl-CoA + NADH + H+ (R08094, EC 1.1.1.35). Catalysed by 3-hydroxyacyl-CoA dehydrogenase / enoyl-CoA hydratase / 3-hydroxybutyryl-CoA epimerase: yfcX.
- 5-Methyl-3-oxo-4-hexenoyl-CoA => 3-Methylcrotonyl-CoA. 5-Methyl-3-oxo-4-hexenoyl-CoA + CoA <=> 3-Methylcrotonyl-CoA + Acetyl-CoA (R08095, EC 2.3.1.16). Catalysed by acetyl-CoA acyltransferase: fadA.
- cis-2-Methyl-5-isopropylhexa-2,5-dienoyl-CoA => 3-Hydroxy-2,6-dimethyl-5-methylene-heptanoyl-CoA. cis-2-Methyl-5-isopropylhexa-2,5-dienoyl-CoA + H2O <=> 3-Hydroxy-2,6-dimethyl-5-methylene-heptanoyl-CoA (R06411, EC 4.2.1.17). Catalysed by 3-hydroxyacyl-CoA dehydrogenase / enoyl-CoA hydratase / 3-hydroxybutyryl-CoA epimerase: yfcX.
- trans-2-Methyl-5-isopropylhexa-2,5-dienoyl-CoA => 3-Hydroxy-2,6-dimethyl-5-methylene-heptanoyl-CoA. trans-2-Methyl-5-isopropylhexa-2,5-dienoyl-CoA + H2O <=> 3-Hydroxy-2,6-dimethyl-5-methylene-heptanoyl-CoA (R06412, EC 4.2.1.17). Catalysed by 3-hydroxyacyl-CoA dehydrogenase / enoyl-CoA hydratase / 3-hydroxybutyryl-CoA epimerase: yfcX.
- Links (R)-(+)-Citronellal and Citronellate. (R)-(+)-Citronellal + NAD+ + H2O <=> Citronellate + NADH + H+ (R08087, EC 1.2.1.-). Catalysed by citronellol/citronellal dehydrogenase: LPO_1372.
- Links (S)-(-)-Citronellal and Citronellate. (S)-(-)-Citronellal + NAD+ + H2O <=> Citronellate + NADH + H+ (R08096, EC 1.2.1.-). Catalysed by citronellol/citronellal dehydrogenase: LPO_1372.
- Links beta-Citronellol and (R)-(+)-Citronellal. beta-Citronellol + NAD+ <=> (R)-(+)-Citronellal + NADH + H+ (R10125, EC 1.1.1.-). Catalysed by citronellol/citronellal dehydrogenase: LPO_1372.
- Links (-)-Citronellol and (S)-(-)-Citronellal. (-)-Citronellol + NAD+ <=> (S)-(-)-Citronellal + NADH + H+ (R10126, EC 1.1.1.-). Catalysed by citronellol/citronellal dehydrogenase: LPO_1372.
